Methylglyoxal Metabolism in Ruminococcus callidus ATCC 27760
Subsystem of EMBL GEMs Ruminococcus callidus ATCC 27760, a genome-scale metabolic model of Ruminococcus callidus ATCC 27760. It holds 5 reactions and 6 genes.
The model file names no subsystems; reactions are grouped by the subsystem or pathway that their identifiers have in BiGG, VMH, KEGG or MetaCyc, so a group may be only a fragment of its pathway.

1. Hydroxyacylglutathione hydrolase (GLYOX), EC 3.1.2.6
   H2O + (R)-S-Lactoylglutathione => Reduced glutathione + H+ + D-Lactate  (cytosol)
   Genes: ACPB69_RS09420

2. Methylglyoxal synthase (MGSA), EC 4.2.3.3
   Dihydroxyacetone phosphate => Methylglyoxal + Phosphate  (cytosol)
   Genes: mgsA or ACPB69_RS03375 (can also be spontaneous)

3. Aldose reductase (methylglyoxal) (ALR2), EC 1.1.1.-
   H+ + Methylglyoxal + NADPH => Acetol + NADP+  (cytosol)
   Genes: ACPB69_RS12335 or ACPB69_RS13470

4. D-Lactaldehyde:NAD+ 1-oxidoreductase (LALDO2x), EC 1.1.1.79
   H+ + Methylglyoxal + NADH => D-Lactaldehyde + NAD+  (cytosol)

5. Lacaldehyde reductase (R-propane-1,2-diol forming) (LCARR), EC 1.1.1.77
   H+ + D-Lactaldehyde + NADH <=> (R)-Propane-1,2-diol + NAD+  (cytosol)
   Genes: fucO